Methionine and cysteine metabolism in Streptococcus mutans AC4446
Subsystem of AGORA2 Streptococcus mutans AC4446, a genome-scale metabolic model of Streptococcus mutans AC4446, version 2.01. It holds 25 reactions and 31 genes.

- Acetyl-CoA + L-homoserine <=> O-Acetyl-L-homoserine + CoA in the cytosol. homoserine O-trans-acetylase (EC 2.3.1.31), encoded by D819_RS06855. MetaNetX MNXR3046.
- O-Acetyl-L-homoserine + Hydrogen sulfide => Acetate + H+ + L-homocysteine in the cytosol. O-acetylhomoserine (thiol)-lyase (EC 2.5.1.49), encoded by D819_RS04530 or D819_RS04570 or WP_002311662.1 or WP_002266809.1. MetaNetX MNXR30666.
- O-Acetyl-L-homoserine + Reduced thioredoxin + thiosulfate(2-) <=> Acetate + H+ + L-homocysteine + Sulfite + Oxidized thioredoxin in the cytosol. O-Acetyl-L-homoserine acetate-lyase (EC 2.5.1.49), encoded by WP_002311662.1 or WP_002266809.1 or D819_RS04530 or D819_RS04570. MetaNetX MNXR93985.
- O-Acetyl-L-serine + Reduced thioredoxin + thiosulfate(2-) <=> Acetate + L-cysteine + H+ + Sulfite + Oxidized thioredoxin in the cytosol. cysteine synthase (Thiosulfate) (EC 2.5.1.47), encoded by D819_RS07555. MetaNetX MNXR82091.
- L-cysteine + H2O => Hydrogen sulfide + Ammonium + Pyruvate in the cytosol. Cysteine Desulfhydrase (EC 4.4.1.1), encoded by D819_RS03395 or WP_032498869.1. MetaNetX MNXR82085.
- O-Acetyl-L-serine + Hydrogen sulfide => Acetate + L-cysteine + H+ in the cytosol. cysteine synthase (EC 2.5.1.47), encoded by D819_RS07555. MetaNetX MNXR30965.
- O-Acetyl-L-homoserine + L-cysteine => Acetate + L-cystathionine + H+ in the cytosol. O-Acetyl-L-homoserine succinate-lyase (adding cysteine) (EC 2.5.1.48), encoded by WP_002265957.1 or D819_RS00325. MetaNetX MNXR79604.
- L-cystathionine + H2O => L-homocysteine + Ammonium + Pyruvate in the cytosol. cystathionine b-lyase (EC 4.4.1.8), encoded by WP_032498869.1 or D819_RS03395. MetaNetX MNXR93712.
- S-Adenosyl-L-homocysteine + H2O <=> Adenosine + L-homocysteine in the cytosol. Adenosylhomocysteinase (EC 3.3.1.1), encoded by D819_RS05720 or WP_002278081.1 or WP_002262521.1. MetaNetX MNXR578.
- S-Adenosyl-L-methionine + L-homocysteine => S-Adenosyl-L-homocysteine + H+ + L-methionine in the cytosol. homocysteine S-methyltransferase (EC 2.1.1.10), encoded by D819_RS05520 or WP_002262819.1. MetaNetX MNXR2929.
- 5 Methyltetrahydropteroyltri L glutamate + S-Adenosyl-L-homocysteine + H+ <=> S-Adenosyl-L-methionine + Tetrahydropteroyltri L glutamate in the cytosol. Methyltransferase (EC 2.1.1.-), encoded by WP_002267760.1 or WP_002277666.1 or D819_RS03345 or D819_RS05935. MetaNetX MNXR29256.
- 3 S-Adenosyl-L-methionine <=> 3 5-Methylthioadenosine + 4 H+ + Nicotianamine in the cytosol. S-adenosyl-L-methionine:S-adenosyl-L-methionine 3-amino-3-carboxypropyltransferase, encoded by D819_RS07555.
- S-Adenosyl-L-homocysteine + H2O <=> Adenine + S-Ribosyl-L-homocysteine in the cytosol. S-adenosylhomocysteine nucleosidase reversible (EC 3.2.2.9), encoded by D819_RS02690 and D819_RS02690. MetaNetX MNXR579.
- S-Ribosyl-L-homocysteine => 4,5-dihydroxy-2,3-pentanedione + L-homocysteine in the cytosol. S-ribosylhomocysteine cleavage enzyme (EC 4.4.1.21), encoded by D819_RS09240 or D819_RS07650. MetaNetX MNXR4623.
- L-homocysteine + S-Methyl-L-methionine => H+ + 2 L-methionine in the cytosol. Homocysteine Methyltransferase (EC 2.1.1.10), encoded by WP_002262819.1 or D819_RS05520. MetaNetX MNXR2930.
- ATP + H2O + L-methionine => S-Adenosyl-L-methionine + phosphate + Diphosphate in the cytosol. Methionine Adenosyltransferase (EC 2.5.1.6), encoded by D819_RS02965. Rhea 21083; KEGG R00177; MetaNetX MNXR101407.
- L-Methionine Sulfoxide + Reduced thioredoxin <=> H2O + L-methionine + Oxidized thioredoxin in the cytosol. L-methionine-S-oxide reductase, reversible (EC 1.8.4.13, 1.8.4.14), encoded by D819_RS02745. MetaNetX MNXR83306.
- 5 Methyltetrahydropteroyltri L glutamate + L-homocysteine => L-methionine + Tetrahydropteroyltri L glutamate in the cytosol. 5 methyltetrahydropteroyltriglutamate homocysteine S methyltransferase (EC 2.1.1.14), encoded by D819_RS03345 or D819_RS05935 or WP_002267760.1 or WP_002277666.1. MetaNetX MNXR7613.
- 3-Sulfolactate <=> H+ + Pyruvate + Sulfite in the cytosol. 3-sulfolactate bisulfite-lyase, encoded by D819_RS02835 or WP_002278118.1.
- L-cysteine + O-Succinyl-L-homoserine <=> L-cystathionine + H+ + Succinate in the cytosol. O-succinylhomoserine lyase reversible (EC 4.2.99.9), encoded by D819_RS00325 or WP_002265957.1. MetaNetX MNXR15065.
- Hydrogen sulfide + O-Succinyl-L-homoserine => H+ + L-homocysteine + Succinate in the cytosol. O-succinylhomoserine lyase (H2S), irreversible (EC 4.2.99.9), encoded by D819_RS04530 or D819_RS04570. MetaNetX MNXR32404.
- L-homoserine + Succinyl-CoA => CoA + O-Succinyl-L-homoserine in the cytosol. homoserine O-succinyltransferase (EC 2.3.1.46), encoded by WP_002265202.1 or D819_RS03440. MetaNetX MNXR3051.
- H2O + O-Succinyl-L-homoserine => 2-Oxobutanoate + H+ + Ammonium + Succinate in the cytosol. O-succinylhomoserine lyase (elimination), encoded by D819_RS00325 or WP_002265957.1.
- 3-Mercaptolactate + NAD+ <=> H+ + 3-mercaptopyruvate + NADH in the cytosol. 3-Mercaptolactate:NAD+ Oxidoreductase (EC 1.1.1.27), encoded by I6L88_RS03870 [WP_002262228.1] or D819_RS04835. MetaNetX MNXR69411.
- Acetyl-CoA + L-serine => O-Acetyl-L-serine + CoA in the cytosol. Serine acetyltransferase (EC 2.3.1.30), encoded by D819_RS08980. MetaNetX MNXR4808.